# Biosynthesis of amino acids - Amycolatopsis coloradensis
KEGG pathway acor01230
Organism: Amycolatopsis coloradensis (Prokaryotes > Bacteria > Actinomycetota > Amycolatopsis)
The steps and any description are KEGG's general ones. This genome's genes are matched to them by orthology.
Only part of this genome's gene assignments is listed here.
Class: Pathway map

## Valine/isoleucine biosynthesis, pyruvate => valine / 2-oxobutanoate => isoleucine (module M00019, complete in this genome)
(1) Pyruvate => (S)-2-Acetolactate. (S)-2-Acetolactate + CO2 <=> 2 Pyruvate (R00226, EC 2.2.1.6). Catalysed by acetolactate synthase I/II/III large subunit: LCL61_35735; acetolactate synthase I/III small subunit: ilvN (LCL61_33760).
(2) (S)-2-Acetolactate <=> 3-Hydroxy-3-methyl-2-oxobutanoic acid (R05071, EC 1.1.1.86). Catalysed by ketol-acid reductoisomerase: ilvC (LCL61_33755).
(3) 3-Hydroxy-3-methyl-2-oxobutanoic acid => (R)-2,3-Dihydroxy-3-methylbutanoate. (R)-2,3-Dihydroxy-3-methylbutanoate + NADP+ <=> 3-Hydroxy-3-methyl-2-oxobutanoic acid + NADPH + H+ (R04440, EC 1.1.1.86). Catalysed by ketol-acid reductoisomerase: ilvC.
* Alternative to steps 2-3: (S)-2-Acetolactate => (R)-2,3-Dihydroxy-3-methylbutanoate. (R)-2,3-Dihydroxy-3-methylbutanoate + NADP+ <=> (S)-2-Acetolactate + NADPH + H+ (R04439, EC 1.1.1.86). Catalysed by ketol-acid reductoisomerase: ilvC.
(4) (R)-2,3-Dihydroxy-3-methylbutanoate => 3-Methyl-2-oxobutanoic acid. (R)-2,3-Dihydroxy-3-methylbutanoate <=> 3-Methyl-2-oxobutanoic acid + H2O (R04441, EC 4.2.1.9). Catalysed by dihydroxy-acid dehydratase: ilvD (LCL61_26705), ilvD (LCL61_33775).
(5) 3-Methyl-2-oxobutanoic acid <=> L-Valine. Reaction R01214.
(6) New starting compound: 2-Oxobutanoate => (S)-2-Aceto-2-hydroxybutanoate. Pyruvate + 2-Oxobutanoate <=> (S)-2-Aceto-2-hydroxybutanoate + CO2 (R08648, EC 2.2.1.6). Catalysed by acetolactate synthase I/II/III large subunit: LCL61_35735; acetolactate synthase I/III small subunit: ilvN.
(7) (S)-2-Aceto-2-hydroxybutanoate <=> (R)-3-Hydroxy-3-methyl-2-oxopentanoate (R05069, EC 1.1.1.86). Catalysed by ketol-acid reductoisomerase: ilvC.
(8) (R)-3-Hydroxy-3-methyl-2-oxopentanoate => (R)-2,3-Dihydroxy-3-methylpentanoate. (R)-2,3-Dihydroxy-3-methylpentanoate + NADP+ <=> (R)-3-Hydroxy-3-methyl-2-oxopentanoate + NADPH + H+ (R05068, EC 1.1.1.86). Catalysed by ketol-acid reductoisomerase: ilvC.
(9) (R)-2,3-Dihydroxy-3-methylpentanoate => (S)-3-Methyl-2-oxopentanoic acid. (R)-2,3-Dihydroxy-3-methylpentanoate <=> (S)-3-Methyl-2-oxopentanoic acid + H2O (R05070, EC 4.2.1.9). Catalysed by dihydroxy-acid dehydratase: ilvD.
(10) (S)-3-Methyl-2-oxopentanoic acid <=> L-Isoleucine. Reaction R02199.

## Histidine biosynthesis, PRPP => histidine (module M00026, complete in this genome)
(1) 5-Phospho-alpha-D-ribose 1-diphosphate => 1-(5-Phospho-D-ribosyl)-ATP. 1-(5-Phospho-D-ribosyl)-ATP + Diphosphate <=> ATP + 5-Phospho-alpha-D-ribose 1-diphosphate (R01071, EC 2.4.2.17). Catalysed by ATP phosphoribosyltransferase: hisG (LCL61_25750).
(2) 1-(5-Phospho-D-ribosyl)-ATP => Phosphoribosyl-AMP. 1-(5-Phospho-D-ribosyl)-ATP + H2O <=> Phosphoribosyl-AMP + Diphosphate (R04035, EC 3.6.1.31). Catalysed by phosphoribosyl-ATP pyrophosphohydrolase: LCL61_25755.
(3) Phosphoribosyl-AMP => 5-(5-Phospho-D-ribosylaminoformimino)-1-(5-phosphoribosyl)-imidazole-4-carboxamide. Phosphoribosyl-AMP + H2O <=> 5-(5-Phospho-D-ribosylaminoformimino)-1-(5-phosphoribosyl)-imidazole-4-carboxamide (R04037, EC 3.5.4.19). Catalysed by phosphoribosyl-AMP cyclohydrolase: hisI (LCL61_16835).
(4) 5-(5-Phospho-D-ribosylaminoformimino)-1-(5-phosphoribosyl)-imidazole-4-carboxamide <=> N-(5'-Phospho-D-1'-ribulosylformimino)-5-amino-1-(5''-phospho-D-ribosyl)-4-imidazolecarboxamide (R04640, EC 5.3.1.16). Catalysed by phosphoribosyl isomerase A: priA (LCL61_16045).
(5) N-(5'-Phospho-D-1'-ribulosylformimino)-5-amino-1-(5''-phospho-D-ribosyl)-4-imidazolecarboxamide => D-erythro-1-(Imidazol-4-yl)glycerol 3-phosphate. N-(5'-Phospho-D-1'-ribulosylformimino)-5-amino-1-(5''-phospho-D-ribosyl)-4-imidazolecarboxamide + L-Glutamine <=> D-erythro-1-(Imidazol-4-yl)glycerol 3-phosphate + 1-(5'-Phosphoribosyl)-5-amino-4-imidazolecarboxamide + L-Glutamate (R04558, EC 4.3.2.10). Catalysed by imidazole glycerol-phosphate synthase subunit HisF: hisF (LCL61_16825); imidazole glycerol-phosphate synthase subunit HisH: hisH (LCL61_16040).
(6) D-erythro-1-(Imidazol-4-yl)glycerol 3-phosphate => 3-(Imidazol-4-yl)-2-oxopropyl phosphate. D-erythro-1-(Imidazol-4-yl)glycerol 3-phosphate <=> 3-(Imidazol-4-yl)-2-oxopropyl phosphate + H2O (R03457, EC 4.2.1.19). Catalysed by imidazoleglycerol-phosphate dehydratase: hisB (LCL61_15960).
(7) 3-(Imidazol-4-yl)-2-oxopropyl phosphate => L-Histidinol phosphate. Reaction R03243.
(8) L-Histidinol phosphate => L-Histidinol. L-Histidinol phosphate + H2O <=> L-Histidinol + Orthophosphate (R03013, EC 3.1.3.15). Catalysed by histidinol-phosphatase: hisN (LCL61_39915).
(9) L-Histidinol => L-Histidinal. L-Histidinol + NAD+ <=> L-Histidinal + NADH + H+ (R03012, EC 1.1.1.23). Catalysed by histidinol dehydrogenase: hisD (LCL61_15950).
(10) L-Histidinal => L-Histidine. L-Histidinal + H2O + NAD+ <=> L-Histidine + NADH + H+ (R01163, EC 1.1.1.23). Catalysed by histidinol dehydrogenase: hisD.

## Lysine biosynthesis, succinyl-DAP pathway, aspartate => lysine (module M00016, complete in this genome)
(1) L-Aspartate => 4-Phospho-L-aspartate. Reaction R00480.
(2) 4-Phospho-L-aspartate => L-Aspartate 4-semialdehyde. Reaction R02291.
(3) L-Aspartate 4-semialdehyde => (2S,4S)-4-Hydroxy-2,3,4,5-tetrahydrodipicolinate. L-Aspartate 4-semialdehyde + Pyruvate <=> (2S,4S)-4-Hydroxy-2,3,4,5-tetrahydrodipicolinate + H2O (R10147, EC 4.3.3.7). Catalysed by 4-hydroxy-tetrahydrodipicolinate synthase: dapA (LCL61_36585).
(4) (2S,4S)-4-Hydroxy-2,3,4,5-tetrahydrodipicolinate => 2,3,4,5-Tetrahydrodipicolinate. 2,3,4,5-Tetrahydrodipicolinate + NAD+ + H2O <=> (2S,4S)-4-Hydroxy-2,3,4,5-tetrahydrodipicolinate + NADH + H+ (R04198, EC 1.17.1.8). Catalysed by 4-hydroxy-tetrahydrodipicolinate reductase: dapB (LCL61_36645). Alternatively: 2,3,4,5-Tetrahydrodipicolinate + NADP+ + H2O <=> (2S,4S)-4-Hydroxy-2,3,4,5-tetrahydrodipicolinate + NADPH + H+ (R04199, EC 1.17.1.8). Catalysed by 4-hydroxy-tetrahydrodipicolinate reductase: dapB.
(5) 2,3,4,5-Tetrahydrodipicolinate => N-Succinyl-2-L-amino-6-oxoheptanedioate. Succinyl-CoA + 2,3,4,5-Tetrahydrodipicolinate + H2O <=> CoA + N-Succinyl-2-L-amino-6-oxoheptanedioate (R04365, EC 2.3.1.117). Catalysed by 2,3,4,5-tetrahydropyridine-2,6-dicarboxylate N-succinyltransferase: dapD (LCL61_39645).
(6) N-Succinyl-2-L-amino-6-oxoheptanedioate => N-Succinyl-LL-2,6-diaminoheptanedioate. Reaction R04475.
(7) N-Succinyl-LL-2,6-diaminoheptanedioate => LL-2,6-Diaminoheptanedioate. N-Succinyl-LL-2,6-diaminoheptanedioate + H2O <=> Succinate + LL-2,6-Diaminoheptanedioate (R02734, EC 3.5.1.18). Catalysed by succinyl-diaminopimelate desuccinylase: dapE (LCL61_39635).
(8) LL-2,6-Diaminoheptanedioate <=> meso-2,6-Diaminoheptanedioate (R02735, EC 5.1.1.7). Catalysed by diaminopimelate epimerase: dapF (LCL61_32730).
(9) meso-2,6-Diaminoheptanedioate => L-Lysine. meso-2,6-Diaminoheptanedioate <=> L-Lysine + CO2 (R00451, EC 4.1.1.20). Catalysed by diaminopimelate decarboxylase: lysA (LCL61_35420).

## Ornithine biosynthesis, glutamate => ornithine (module M00028, complete in this genome)
(1) L-Glutamate => N-Acetyl-L-glutamate. Acetyl-CoA + L-Glutamate <=> CoA + N-Acetyl-L-glutamate (R00259, EC 2.3.1.1). Catalysed by glutamate N-acetyltransferase / amino-acid N-acetyltransferase: argJ (LCL61_20725).
(2) N-Acetyl-L-glutamate => N-Acetyl-L-glutamate 5-phosphate. ATP + N-Acetyl-L-glutamate <=> ADP + N-Acetyl-L-glutamate 5-phosphate (R02649, EC 2.7.2.8). Catalysed by acetylglutamate kinase: argB (LCL61_20730).
(3) N-Acetyl-L-glutamate 5-phosphate => N-Acetyl-L-glutamate 5-semialdehyde. N-Acetyl-L-glutamate 5-semialdehyde + Orthophosphate + NADP+ <=> N-Acetyl-L-glutamate 5-phosphate + NADPH + H+ (R03443, EC 1.2.1.38). Catalysed by N-acetyl-gamma-glutamyl-phosphate reductase: argC (LCL61_20720).
(4) N-Acetyl-L-glutamate 5-semialdehyde => N-Acetylornithine. Reaction R02283.
(5) N-Acetylornithine => L-Ornithine. N-Acetylornithine + L-Glutamate <=> L-Ornithine + N-Acetyl-L-glutamate (R02282, EC 2.3.1.35). Catalysed by glutamate N-acetyltransferase / amino-acid N-acetyltransferase: argJ.

## Glycolysis, core module involving three-carbon compounds (module M00002, complete in this genome)
(1) Glycerone phosphate <=> D-Glyceraldehyde 3-phosphate. D-Glyceraldehyde 3-phosphate <=> Glycerone phosphate (R01015, EC 5.3.1.1). Catalysed by triosephosphate isomerase (TIM): tpiA (LCL61_31405).
(2) D-Glyceraldehyde 3-phosphate <=> 3-Phospho-D-glyceroyl phosphate. D-Glyceraldehyde 3-phosphate + Orthophosphate + NAD+ <=> 3-Phospho-D-glyceroyl phosphate + NADH + H+ (R01061, EC 1.2.1.12). Catalysed by glyceraldehyde 3-phosphate dehydrogenase (phosphorylating): gap (LCL61_21325), gap (LCL61_31415).
(3) 3-Phospho-D-glyceroyl phosphate <=> 3-Phospho-D-glycerate. Reaction R01512.
(4) 3-Phospho-D-glycerate <=> 2-Phospho-D-glycerate. Reaction R01518.
(5) 2-Phospho-D-glycerate <=> Phosphoenolpyruvate. 2-Phospho-D-glycerate <=> Phosphoenolpyruvate + H2O (R00658, EC 4.2.1.11). Catalysed by enolase 1/2/3: eno (LCL61_12750).
(6) Phosphoenolpyruvate => Pyruvate. ATP + Pyruvate <=> ADP + Phosphoenolpyruvate (R00200, EC 2.7.1.40). Catalysed by pyruvate kinase: pyk (LCL61_32320).

## Arginine biosynthesis, ornithine => arginine (module M00844, complete in this genome)
(1) Carbamoyl phosphate + L-Ornithine => L-Citrulline. Carbamoyl phosphate + L-Ornithine <=> Orthophosphate + L-Citrulline (R01398, EC 2.1.3.3). Catalysed by ornithine carbamoyltransferase: argF (LCL61_20740), argF (LCL61_21690).
(2) L-Citrulline + L-Aspartate => N-(L-Arginino)succinate. ATP + L-Citrulline + L-Aspartate <=> AMP + Diphosphate + N-(L-Arginino)succinate (R01954, EC 6.3.4.5). Catalysed by argininosuccinate synthase: argG (LCL61_34680).
(3) N-(L-Arginino)succinate => L-Arginine + Fumarate. N-(L-Arginino)succinate <=> Fumarate + L-Arginine (R01086, EC 4.3.2.1). Catalysed by argininosuccinate lyase: argH (LCL61_20755).

## Shikimate pathway, phosphoenolpyruvate + erythrose-4P => chorismate (module M00022, partly present)
(1) Phosphoenolpyruvate + D-Erythrose 4-phosphate => 2-Dehydro-3-deoxy-D-arabino-heptonate 7-phosphate. Phosphoenolpyruvate + D-Erythrose 4-phosphate + H2O <=> 2-Dehydro-3-deoxy-D-arabino-heptonate 7-phosphate + Orthophosphate (R01826, EC 2.5.1.54). Catalysed by 3-deoxy-7-phosphoheptulonate synthase: LCL61_16945.
(2) 2-Dehydro-3-deoxy-D-arabino-heptonate 7-phosphate => 3-Dehydroquinate. 2-Dehydro-3-deoxy-D-arabino-heptonate 7-phosphate <=> 3-Dehydroquinate + Orthophosphate (R03083, EC 4.2.3.4). Catalysed by 3-dehydroquinate synthase: aroB (LCL61_31690).
(3) 3-Dehydroquinate => 3-Dehydroshikimate. 3-Dehydroquinate <=> 3-Dehydroshikimate + H2O (R03084, EC 4.2.1.10). Catalysed by 3-dehydroquinate dehydratase II: aroQ (LCL61_31685).
(4) 3-Dehydroshikimate => Shikimate. Reaction R02413.
(5) Shikimate => Shikimate 3-phosphate. Reaction R02412.
(6) Shikimate 3-phosphate => 5-O-(1-Carboxyvinyl)-3-phosphoshikimate. Phosphoenolpyruvate + Shikimate 3-phosphate <=> Orthophosphate + 5-O-(1-Carboxyvinyl)-3-phosphoshikimate (R03460, EC 2.5.1.19). Catalysed by 3-phosphoshikimate 1-carboxyvinyltransferase: aroA (LCL61_04875), aroA (LCL61_35265).
(7) 5-O-(1-Carboxyvinyl)-3-phosphoshikimate => Chorismate. 5-O-(1-Carboxyvinyl)-3-phosphoshikimate <=> Chorismate + Orthophosphate (R01714, EC 4.2.3.5). Catalysed by chorismate synthase: aroC (LCL61_31705).

## Serine biosynthesis, glycerate-3P => serine (module M00020, partly present)
(1) 3-Phospho-D-glycerate <=> 3-Phosphonooxypyruvate. Reaction R01513.
(2) 3-Phosphonooxypyruvate <=> O-Phospho-L-serine. O-Phospho-L-serine + 2-Oxoglutarate <=> 3-Phosphonooxypyruvate + L-Glutamate (R04173, EC 2.6.1.52). Catalysed by phosphoserine aminotransferase: serC (LCL61_10120).
(3) O-Phospho-L-serine => L-Serine. O-Phospho-L-serine + H2O <=> L-Serine + Orthophosphate (R00582, EC 3.1.3.3). Catalysed by phosphoserine phosphatase: serB (LCL61_35040).

## Further reactions
* L-Homoserine => O-Phospho-L-homoserine. ATP + L-Homoserine <=> ADP + O-Phospho-L-homoserine (R01771, EC 2.7.1.39). Catalysed by homoserine kinase: thrB (LCL61_35405).
* L-Homocysteine => L-Methionine. 5-Methyltetrahydrofolate + L-Homocysteine <=> Tetrahydrofolate + L-Methionine (R00946, EC 2.1.1.13). Catalysed by 5-methyltetrahydrofolate--homocysteine methyltransferase: metH (LCL61_14970).
* L-Homocysteine => L-Methionine. 5-Methyltetrahydropteroyltri-L-glutamate + L-Homocysteine <=> Tetrahydropteroyltri-L-glutamate + L-Methionine (R04405, EC 2.1.1.14). Catalysed by 5-methyltetrahydropteroyltriglutamate--homocysteine methyltransferase: metE (LCL61_31075).
* L-Threonine => 2-Oxobutanoate. L-Threonine <=> 2-Oxobutanoate + Ammonia (R00996, EC 4.3.1.19). Catalysed by threonine dehydratase: LCL61_09130, LCL61_14265.
* Anthranilate => N-(5-Phospho-D-ribosyl)anthranilate. N-(5-Phospho-D-ribosyl)anthranilate + Diphosphate <=> Anthranilate + 5-Phospho-alpha-D-ribose 1-diphosphate (R01073, EC 2.4.2.18). Catalysed by anthranilate phosphoribosyltransferase: trpD (LCL61_15670).
* N-(5-Phospho-D-ribosyl)anthranilate <=> 1-(2-Carboxyphenylamino)-1-deoxy-D-ribulose 5-phosphate (R03509, EC 5.3.1.24). Catalysed by phosphoribosyl isomerase A: priA.
* 1-(2-Carboxyphenylamino)-1-deoxy-D-ribulose 5-phosphate => Indoleglycerol phosphate. 1-(2-Carboxyphenylamino)-1-deoxy-D-ribulose 5-phosphate <=> Indoleglycerol phosphate + CO2 + H2O (R03508, EC 4.1.1.48). Catalysed by indole-3-glycerol phosphate synthase: trpC (LCL61_16865).
* Indoleglycerol phosphate => L-Tryptophan. L-Serine + Indoleglycerol phosphate <=> L-Tryptophan + D-Glyceraldehyde 3-phosphate + H2O (R02722, EC 4.2.1.20). Catalysed by tryptophan synthase alpha chain: trpA (LCL61_16875).
* D-Erythrose 4-phosphate + D-Fructose 6-phosphate <=> Sedoheptulose 7-phosphate + D-Glyceraldehyde 3-phosphate. Sedoheptulose 7-phosphate + D-Glyceraldehyde 3-phosphate <=> D-Erythrose 4-phosphate + D-Fructose 6-phosphate (R08575, EC 2.2.1.2). Catalysed by transaldolase: tal (LCL61_31365).
* D-Xylulose 5-phosphate <=> D-Ribulose 5-phosphate. D-Ribulose 5-phosphate <=> D-Xylulose 5-phosphate (R01529, EC 5.1.3.1). Catalysed by ribulose-phosphate 3-epimerase: rpe (LCL61_31555).
* O-Phospho-L-homoserine => L-Threonine. O-Phospho-L-homoserine + H2O <=> L-Threonine + Orthophosphate (R01466, EC 4.2.3.1). Catalysed by threonine synthase: LCL61_18630, thrC (LCL61_35410).
* L-Glutamate => L-Glutamyl 5-phosphate. ATP + L-Glutamate <=> ADP + L-Glutamyl 5-phosphate (R00239, EC 2.7.2.11). Catalysed by glutamate 5-kinase: proB (LCL61_03585).
* (R)-2-Methylmalate => 2-Methylmaleate. (R)-2-Methylmalate <=> 2-Methylmaleate + H2O (R03896, EC 4.2.1.35). Catalysed by 3-isopropylmalate/(R)-2-methylmalate dehydratase large subunit: leuC (LCL61_33355); 3-isopropylmalate/(R)-2-methylmalate dehydratase small subunit: leuD (LCL61_33350).
* 2-Methylmaleate => D-erythro-3-Methylmalate. 2-Methylmaleate + H2O <=> D-erythro-3-Methylmalate (R03898, EC 4.2.1.35). Catalysed by 3-isopropylmalate/(R)-2-methylmalate dehydratase large subunit: leuC; 3-isopropylmalate/(R)-2-methylmalate dehydratase small subunit: leuD.
* Prephenate => Phenylpyruvate. Prephenate <=> Phenylpyruvate + H2O + CO2 (R01373, EC 4.2.1.51). Catalysed by prephenate dehydratase: pheA (LCL61_06045).
* L-Arogenate => L-Phenylalanine. L-Arogenate <=> L-Phenylalanine + H2O + CO2 (R00691, EC 4.2.1.51). Catalysed by prephenate dehydratase: pheA.
* L-Aspartate 4-semialdehyde => L-2,4-Diaminobutanoate. L-Glutamate + L-Aspartate 4-semialdehyde <=> 2-Oxoglutarate + L-2,4-Diaminobutanoate (R06977, EC 2.6.1.76). Catalysed by diaminobutyrate-2-oxoglutarate transaminase: ectB (LCL61_09055).
* 3-Methyl-2-oxobutanoic acid => alpha-Isopropylmalate. alpha-Isopropylmalate + CoA <=> Acetyl-CoA + 3-Methyl-2-oxobutanoic acid + H2O (R01213, EC 2.3.3.13). Catalysed by 2-isopropylmalate synthase: leuA (LCL61_02120), cimA (LCL61_33700).
* alpha-Isopropylmalate => (2R,3S)-3-Isopropylmalate. (2R,3S)-3-Isopropylmalate <=> alpha-Isopropylmalate (R10170, EC 4.2.1.33). Catalysed by 3-isopropylmalate/(R)-2-methylmalate dehydratase large subunit: leuC; 3-isopropylmalate/(R)-2-methylmalate dehydratase small subunit: leuD.
* L-Aspartate => L-Asparagine. ATP + L-Aspartate + L-Glutamine + H2O <=> AMP + Diphosphate + L-Asparagine + L-Glutamate (R00578, EC 6.3.5.4). Catalysed by asparagine synthase (glutamine-hydrolysing): asnB (LCL61_15635), asnB (LCL61_25025), LCL61_37420, asnB (LCL61_41945).
* L-Glutamine => L-Glutamate. 2 L-Glutamate + NADP+ <=> L-Glutamine + 2-Oxoglutarate + NADPH + H+ (R00114, EC 1.4.1.13). Catalysed by glutamate synthase (NADPH) large chain: gltB (LCL61_16915), gltB (LCL61_22580); glutamate synthase (NADPH) small chain: LCL61_22585.
* Glycine <=> L-Serine. 5,10-Methylenetetrahydrofolate + Glycine + H2O <=> Tetrahydrofolate + L-Serine (R00945, EC 2.1.2.1). Catalysed by glycine hydroxymethyltransferase: glyA (LCL61_02685), glyA (LCL61_32910).
* L-Serine => Pyruvate. L-Serine <=> Pyruvate + Ammonia (R00220, EC 4.3.1.17, 4.3.1.19). Catalysed by L-serine dehydratase: LCL61_32900; threonine dehydratase: LCL61_09130, LCL61_14265.
* L-Histidinol => L-Histidine. L-Histidinol + 2 NAD+ + H2O <=> L-Histidine + 2 NADH + 2 H+ (R01158, EC 1.1.1.23). Catalysed by histidinol dehydrogenase: hisD.

## Modules complete in this genome
* Valine/isoleucine biosynthesis, pyruvate => valine / 2-oxobutanoate => isoleucine (M00019)
* Histidine biosynthesis, PRPP => histidine (M00026)
* Ornithine biosynthesis, glutamate => ornithine (M00028)
* Ectoine biosynthesis, aspartate => ectoine (M00033)
* Glycolysis, core module involving three-carbon compounds (M00002)
* Pentose phosphate pathway, non-oxidative phase, fructose-6P => ribose-5P (M00007)
* Proline biosynthesis, glutamate => proline (M00015)
* Lysine biosynthesis, succinyl-DAP pathway, aspartate => lysine (M00016)
* Isoleucine biosynthesis, threonine => 2-oxobutanoate => isoleucine (M00570)
* Leucine biosynthesis, 2-oxoisovalerate => 2-oxoisocaproate (M00432)
* Arginine biosynthesis, ornithine => arginine (M00844)
